KBase model GCF_001421015.1: genome-scale metabolic model of Paenibacillus bovis

The model has 1326 reactions, 1170 metabolites and 981 genes. Metabolites by compartment: cytosol 1049, extracellular space 121.
The model file names no subsystems; reactions are grouped by the subsystem or pathway that their identifiers have in BiGG, VMH, KEGG or MetaCyc, so a group may be only a fragment of its pathway.

Subsystems (reactions, genes):
- Reactions with no subsystem: 255, 244
- Exchange and demand reactions: 123, 0
- Glycerophospholipid metabolism: 99, 15
- Transport: 78, 93
- Purine metabolism: 63, 64
- Pyrimidine metabolism: 59, 52
- Transport, Inner Membrane: 46, 95
- Fatty acid biosynthesis: 28, 35
- Porphyrin and chlorophyll metabolism: 26, 24
- Cysteine and methionine metabolism: 25, 26
- Arginine and proline metabolism: 23, 25
- Glycine, serine and threonine metabolism: 22, 31
- Glycolysis / Gluconeogenesis: 20, 41
- Pentose phosphate pathway: 20, 25
- Phenylalanine, tyrosine and tryptophan biosynthesis: 19, 18
- Folate biosynthesis: 15, 15
- Inorganic Ion Transport and Metabolism: 14, 24
- Pentose and glucuronate interconversions: 14, 19
- Valine, leucine and isoleucine degradation: 13, 5
- Terpenoid backbone biosynthesis: 13, 11
- Amino sugar and nucleotide sugar metabolism: 13, 15
- Nicotinate and nicotinamide metabolism: 12, 15
- Alanine, aspartate and glutamate metabolism: 12, 24
- Ubiquinone and other terpenoid-quinone biosynthesis: 12, 12
- Citrate cycle (TCA cycle): 11, 12
- Pantothenate and CoA biosynthesis: 11, 11
- Histidine metabolism: 11, 15
- Starch and sucrose metabolism: 10, 25
- Glyoxylate and dicarboxylate metabolism: 10, 18
- Galactose metabolism: 10, 19
- Fructose and mannose metabolism: 9, 11
- Oxidative Phosphorylation: 9, 23
- Riboflavin metabolism: 9, 5
- Lysine biosynthesis: 9, 5
- One carbon pool by folate: 9, 6
- Pyruvate metabolism: 8, 10
- Thiamine metabolism: 8, 8
- Valine, leucine and isoleucine biosynthesis: 8, 6
- Peptidoglycan biosynthesis: 7, 5
- Streptomycin biosynthesis: 7, 9
- Alternate Carbon Metabolism: 7, 14
- Fatty acid elongation: 6, 1
- Propanoate metabolism: 6, 4
- Phenylalanine metabolism: 5, 6
- Nitrogen metabolism: 5, 11
- Glycerolipid metabolism: 5, 15
- Cofactor and Prosthetic Group Biosynthesis: 4, 6
- Methane metabolism: 4, 5
- Vitamin B6 metabolism: 4, 6
- Sulfur metabolism: 4, 4
- Benzoate degradation: 3, 4
- Lysine degradation: 3, 2
- Carotenoid biosynthesis: 3, 1
- Inositol phosphate metabolism: 3, 3
- Transport, extracellular: 3, 3
- D-Alanine metabolism: 3, 2
- Butanoate metabolism: 3, 5
- Citric Acid Cycle: 3, 4
- D-Glutamine and D-glutamate metabolism: 3, 3
- Glutathione metabolism: 3, 10
- Naphthalene degradation: 3, 1
- beta-Alanine metabolism: 3, 7
- glycerol-3-phosphate to cytochrome bo oxidase electron transfer: 2, 1
- Transport, Vacuolar: 2, 2
- Carbon fixation in photosynthetic organisms: 2, 2
- Aminobenzoate degradation: 2, 5
- Transport, Outer Membrane Porin: 2, 4
- superpathway of chorismate metabolism: 2, 1
- adenosylcobalamin biosynthesis II (aerobic): 2, 2
- aerobic respiration I (cytochrome c): 2, 6
- long-chain fatty acid activation: 2, 3
- Valine, leucine, and isoleucine metabolism: 2, 2
- Biosynthesis of siderophore group nonribosomal peptides: 1, 1
- (aminomethyl)phosphonate degradation: 1, 1
- Methionine Metabolism: 1, 1
- Cysteine Metabolism: 1, 2
- Taurine and hypotaurine metabolism: 1, 1
- Polycyclic aromatic hydrocarbon degradation: 1, 1
- Purine and Pyrimidine Biosynthesis: 1, 3
- Fatty Acid Degradation: 1, 1
- poly(ribitol phosphate) wall teichoic acid biosynthesis I (B. subtilis): 1, 1
- Cyanoamino acid metabolism: 1, 3
- glycerol degradation I: 1, 1
- Butirosin and neomycin biosynthesis: 1, 1
- Teichoic acid biosynthesis: 1, 3
- superpathway of phospholipid biosynthesis I (bacteria): 1, 2
- Peptidoglycan Metabolism: 1, 2
- 1,3-propanediol biosynthesis (engineered): 1, 1
- Lipoic acid metabolism: 1, 2
- superoxide radicals degradation: 1, 2
- TCA cycle VII (acetate-producers): 1, 1
- Dioxin degradation: 1, 1
- Oxidoreduction of electron transfer metabolites: 1, 1
- rubber biosynthesis: 1, 1
- Alanine and Aspartate Metabolism: 1, 1
- molybdenum cofactor biosynthesis: 1, 1
- heterolactic fermentation: 1, 2
- ATP biosynthesis: 1, 5
- Carbohydrates and related molecules: 1, 6
- ophiobolin F biosynthesis: 1, 3
- enterobacterial common antigen biosynthesis: 1, 2
- Quinone Biosynthesis: 1, 3
- Selenocompound metabolism: 1, 1
- L-methionine salvage from L-homocysteine: 1, 1
- pyruvate to cytochrome bo oxidase electron transfer: 1, 1
- Methionine and cysteine metabolism: 1, 1
- Carbon fixation pathways in prokaryotes: 1, 3
- superpathway of cytosolic glycolysis (plants), pyruvate dehydrogenase and TCA cycle: 1, 2
- Channel-type facilitator: 1, 3
- Styrene degradation: 1, 2
- trehalose biosynthesis I: 1, 1
- Nucleotide Metabolism: 1, 1
- arsenic detoxification (mammals): 1, 1
- superpathway of histidine, purine, and pyrimidine biosynthesis: 1, 3
- Tryptophan metabolism: 1, 2
- sedoheptulose bisphosphate bypass: 1, 1
- pyruvate fermentation to ethanol II: 1, 1
- superpathway of purine nucleotides de novo biosynthesis II: 1, 1
- pentose phosphate pathway (oxidative branch) I: 1, 2
- Fatty acid activation: 1, 3
- L-lysine biosynthesis I: 1, 0
- Fatty acid synthesis: 1, 0

Biomass reaction GramPositiveBiomass auto biomass: 41.2914 ATP + 0.00793966 NAD + 0.00793966 NADP + 0.00793966 CoA + 0.00793966 FAD + 0.00793966 Pyridoxal phosphate + 0.00793966 S-Adenosyl-L-methionine + 0.261005 L-Glutamate + 0.00793966 Heme + 0.00793966 Mn2+ + 0.409331 Glycine + 0.00793966 Zn2+ + 0.267561 L-Alanine + 0.0424026 GTP + 0.323695 L-Lysine + 0.148326 L-Aspartate + 0.00793966 GSH + 0.00793966 Sulfate + 0.193398 L-Arginine + 0.0261242 CTP + 0.261005 L-Glutamine + 0.216753 L-Serine + 0.00793966 TPP + 0.00793966 Cu2+ + 0.113498 L-Methionine + 0.0282247 UTP + 0.00793966 Ca2+ + 0.0544956 L-Tryptophan + 0.176189 L-Phenylalanine + 41.257 H+ + 0.11104 L-Tyrosine + 0.056954 L-Cysteine + 0.00793966 Tetrahydrofolate + 0.00793966 Cl- + 0.34746 L-Leucine + 0.0141627 dATP + 0.00793966 Putrescine + 0.0819482 L-Histidine + 0.161028 L-Proline + 0.148326 L-Asparagine + 0.00793966 Co2+ + 0.307716 L-Valine + 0.186842 L-Threonine + 0.00793966 Calomide + 0.00793966 10-Formyltetrahydrofolate + 0.00793966 K+ + 0.00793966 Riboflavin + 0.0127115 dGTP + 0.00793966 Mg + 0.00793966 Spermidine + 0.270429 L-Isoleucine + 0.00793966 5-Methyltetrahydrofolate + 0.0127115 dCTP + 0.0141627 TTP + 0.00793966 Siroheme + 0.00180606 Bactoprenyl diphosphate + 0.00793966 Fe2+ + 0.00793966 fe3 + 0.00180606 tcam + 0.00793966 ACP + 0.00793966 2-Demethylmenaquinone 8 + 0.00793966 Menaquinone 8 + 0.00858713 phosphatidylethanolamine dioctadecanoyl + 0.00858713 Phosphatidylglycerol dioctadecanoyl + 0.00793966 Ubiquinone-8 + 0.00180606 Peptidoglycan polymer (n subunits) + 0.00180606 glycerol teichoic acid (n=45), linked, unsubstituted + 0.00180606 glycerol teichoic acid (n=45), linked, D-ala substituted + 0.00180606 glycerol teichoic acid (n=45), linked, glucose substituted + 0.00858713 Diisoheptadecanoylphosphatidylethanolamine + 0.00858713 Dianteisoheptadecanoylphosphatidylethanolamine + 0.00858713 Diisoheptadecanoylphosphatidylglycerol + 0.00858713 Dianteisoheptadecanoylphosphatidylglycerol + 0.00180606 Stearoyllipoteichoic acid (n=24), linked, unsubstituted + 0.00180606 Isoheptadecanoyllipoteichoic acid (n=24), linked, unsubstituted + 0.00180606 Anteisoheptadecanoyllipoteichoic acid (n=24), linked, unsubstituted + 0.00180606 Stearoyllipoteichoic acid (n=24), linked, glucose substituted + 0.00180606 Isoheptadecanoyllipoteichoic acid (n=24), linked, glucose substituted + 0.00180606 Anteisoheptadecanoyllipoteichoic acid (n=24), linked, glucose substituted + 0.00180606 Stearoyllipoteichoic acid (n=24), linked, N-acetyl-D-glucosamine + 0.00180606 Isoheptadecanoyllipoteichoic acid (n=24), linked, N-acetyl-D-glucosamine + 0.00180606 Anteisoheptadecanoyllipoteichoic acid (n=24), linked, N-acetyl-D-glucosamine + 0.00180606 Stearoyllipoteichoic acid (n=24), linked, D-alanine substituted + 0.00180606 Isoheptadecanoyllipoteichoic acid (n=24), linked, D-alanine substituted + 0.00180606 Anteisoheptadecanoyllipoteichoic acid (n=24), linked, D-alanine substituted + 0.00858713 Stearoylcardiolipin (B. subtilis) + 0.00858713 Isoheptadecanoylcardiolipin (B. subtilis) + 0.00858713 Anteisoheptadecanoylcardiolipin (B. subtilis) + Protein biosynthesis + DNA replication + RNA transcription => 45.354 H2O + 41.257 ADP + 41.2491 Phosphate + 0.184895 PPi + 0.00793966 Dimethylbenzimidazole + 0.00793966 Cobinamide + Biomass + 0.00793966 apo-ACP + 0.00722423 Peptidoglycan polymer (n-1 subunits)